model (cdalldorf/coralme): Ubiquinone and other terpenoid-quinone biosynthesis
Organism: an organism or community that the file does not name
3 reactions and 2 genes.
The model file names no subsystems; reactions are grouped by the subsystem or pathway that their identifiers have in BiGG, VMH, KEGG or MetaCyc, so a group may be only a fragment of its pathway.

1. S-adenosyl-L-methionine:2-nonaprenyl-3-methyl-5-hydroxy-6-methoxy- (rxn05003), EC 2.1.1.222, 2.1.1.64
   3-Demethylubiquinol-9 + S-Adenosyl-L-methionine ⇌ S-Adenosyl-L-homocysteine + H+ + Ubiquinol-9  (cytosol)
   Genes: G_PA14_23220

2. 2-octaprenyl-6-hydroxyphenol methylase (rxn03395), EC 2.1.1.222, 2.1.1.64
   2-Octaprenyl-6-hydroxyphenol + S-Adenosyl-L-methionine ⇌ 2-Octaprenyl-6-methoxyphenol + S-Adenosyl-L-homocysteine + H+  (cytosol)
   Genes: G_PA14_23220

3. solanesyl-diphosphate:4-hydroxybenzoate nonaprenyltransferase (rxn05034), EC 2.5.1.39
   4-Hydroxybenzoate + Solanesyl diphosphate → Nonaprenyl-4-hydroxybenzoate + Diphosphate  (cytosol)
   Genes: G_PA14_70730

Genes: G_PA14_23220, G_PA14_70730